One subsystem of AGORA2 Helicobacter pylori UM299, a genome-scale metabolic model of Helicobacter pylori UM299, version 2.01: 3 reactions and 1 gene.
Reactions are grouped by the subsystem they have in other AGORA2 strains.

1. 7alpha,12alpha-dihydroxy-3-oxochol-4-enoate hydro-lyase
   7alpha,12alpha-Dihydroxy-3-oxochol-4-enoate <-> H2O + 12alpha-Hydroxy-3-oxochola-4,6-dienoate  (cytoplasm)
   Genes: WP_015645496.1

2. Glycodeoxycholate hydrolysis by bile salt hydrolase (EC 3.5.1.24), periplasmatic
   Glycodeoxycholic Acid + H2O -> deoxycholic acid + Glycine + H+  (periplasm)

3. Taurodeoxycholate hydrolysis by bile salt hydrolase (EC 3.5.1.24), periplasmatic
   H2O + Taurodeoxycholic acid -> deoxycholic acid + Taurine  (periplasm)

Subsystem: Bile acid metabolism